One subsystem of Model Exported from COBRA Toolbox (emilpaulitz/PCM), a genome-scale metabolic model of an organism or community that the file does not name: 5 reactions and 2 genes.

- 2 H+, proton + Chorismate + 2.85024 prot_Q9M9V6 -> Isochorismate in the chloroplast. chorismate hydroxymutase (EC 5.4.4.2), encoded by At1g18870.
- Isochorismate + 9.62747 prot_Q9M9V6 -> 2 H+, proton + Chorismate in the chloroplast. chorismate hydroxymutase (reversible) (EC 5.4.4.2), encoded by At1g18870.
- 2 H+, proton + Chorismate + 2.85887 prot_Q9S7H8 -> Isochorismate in the chloroplast. chorismate hydroxymutase (EC 5.4.4.2), encoded by At1g74710.
- Isochorismate + 9.65664 prot_Q9S7H8 -> 2 H+, proton + Chorismate in the chloroplast. chorismate hydroxymutase (reversible) (EC 5.4.4.2), encoded by At1g74710.
- Isochorismate [chloroplast] -> Isochorismate [cytosol]. Isochorismate transporter, precursor for SA production, no gene assigned.

Subsystem: Salicylic acid biosynthesis